Pathway: Integrated stress response (ISR) signaling pathway - Erwinia sp. LJJL01
KEGG pathway erwl04156
Organism: Erwinia sp. LJJL01 (Prokaryotes > Bacteria > Enterobacteria > Erwinia)
Projected from a reference pathway through KEGG orthologs, so not all of it need apply to this organism.
Only part of this genome's gene assignments is listed here.
Class: Cellular Processes > Cell growth and death

Genes:
* dnaK (ACLI4M_13450): molecular chaperone DnaK [K04043]
* groL (ACLI4M_11910): chaperonin GroEL [K04077; EC 5.6.1.7]
